Model Exported from COBRA Toolbox (emilpaulitz/PCM): Fructose and mannose metabolism
Organism: an organism or community that the file does not name
9 reactions and 26 genes.

reaction | equation | compartment | EC | gene rule | PMID
R01015: D-glyceraldehyde-3-phosphate aldose-ketose-isomerase | Glyceraldehyde 3-phosphate <=> Dihydroxyacetone phosphate | chloroplast | 5.3.1.1 | KI387_013201 or lcl_JAHRHJ020000009.1_prot_KAH9301618.1_1729 | -
R02568: D-fructose 1-phosphate D-glyceraldehyde-3-phosphate-lyase | D-Fructose 1-phosphate <=> 2 H+, proton + Dihydroxyacetone phosphate + D-Glyceraldehyde | chloroplast | 4.1.2.13 | KI387_022338 or KI387_031804 or lcl_JAHRHJ020000005.1_prot_KAH9313711.1_233 or lcl_JAHRHJ020000005.1_prot_KAH9314140.1_687 or lcl_JAHRHJ020003813.1_prot_KAH9287687.1_268 | -
R00756: ATP:D-fructose-6-phosphate 1-phosphotransferase | Adenosine 5-triphosphate + H+, proton + D-Fructose 6-phosphate => Adenosine 5-diphosphate + Fructose 1,6-bisphosphate | chloroplast | 2.7.1.11 | KI387_011849 or KI387_022290 | -
R03161: ATP:L-fucose 1-phosphotransferase | Adenosine 5-triphosphate + H+, proton + L-Fucose => Adenosine 5-diphosphate + L-Fucose 1-phosphate | chloroplast | 2.7.1.52 | Potri.002G174800 or Potri.014G101400 | -
R00883: GDP:D-mannose-1-phosphate guanylyltransferase | Guanosine diphosphate + H+, proton + D-Mannose 1-phosphate => Orthophosphate + GDP-mannose | chloroplast | 2.7.7.22 | Potri.008G060100 or Potri.010G198800 or Potri.008G006700 or Potri.006G090300 or Potri.001G355600 or Potri.011G087200 or Potri.017G126100 | -
R00888: GDP-alpha-D-mannose 4,6-hydro-lyase (GDP-4-dehydro-alpha-D-rhamnose-forming); | GDP-mannose => H2O, water + GDP-4-dehydro-6-deoxy-D-mannose | chloroplast | 4.2.1.47 | Potri.005G116200 or Potri.007G013900 | -
R13202: ATP:D-fructose-6-phosphate 2-phosphotransferase | Adenosine 5-triphosphate + H+, proton + D-Fructose 6-phosphate => Adenosine 5-diphosphate + beta-D-Fructose 2,6-bisphosphate | chloroplast | 2.7.1.105 | Potri.014G145900 or Potri.005G037900 or Potri.001G279100 or Potri.009G073800 | -
R00772: D-mannose-6-phosphate aldose-ketose-isomerase | 2 H+, proton + D-Mannose 6-phosphate => D-Fructose 6-phosphate | chloroplast | 5.3.1.8 | Potri.004G099100 or Potri.017G115500 | -
R01787: D-glucitol:NADP+ 1-oxidoreductase | NADP+ + D-Sorbitol => NADPH + H+, proton + alpha-D-Glucose | chloroplast | 1.1.1.21 | unknown gene | -

Genes: KI387_011849, KI387_022290, KI387_013201, lcl_JAHRHJ020000009.1_prot_KAH9301618.1_1729, KI387_022338, KI387_031804, lcl_JAHRHJ020000005.1_prot_KAH9313711.1_233, lcl_JAHRHJ020000005.1_prot_KAH9314140.1_687, lcl_JAHRHJ020003813.1_prot_KAH9287687.1_268, Potri.002G174800, Potri.014G101400, Potri.005G116200, Potri.007G013900, Potri.008G060100, Potri.010G198800, Potri.008G006700, Potri.006G090300, Potri.001G355600, Potri.011G087200, Potri.017G126100, Potri.014G145900, Potri.005G037900, Potri.001G279100, Potri.009G073800, Potri.004G099100, Potri.017G115500